Pathway: Homologous recombination - Helicobacter pylori Aklavik117
KEGG pathway hpya03440
Organism: Helicobacter pylori Aklavik117 (Prokaryotes > Bacteria > Campylobacterota > Helicobacter)
The steps and any description are KEGG's general ones. This genome's genes are matched to them by orthology.
Class: Genetic Information Processing > Replication and repair

Genes
  HPAKL117_01685: single-stranded-DNA-specific exonuclease [K07462; EC 3.1.-.-]
  HPAKL117_05905: single-stranded DNA-binding protein [K03111]
  recR (HPAKL117_04420): recombination protein RecR [K06187]
  recA (HPAKL117_00765): recombinase A [K03553]
  ruvA (HPAKL117_04235): Holliday junction DNA helicase RuvA [K03550]
  ruvB (HPAKL117_01890): Holliday junction DNA helicase RuvB [K03551; EC 5.6.2.4]
  ruvC (HPAKL117_04200): Holliday junction resolvase [K01159; EC 3.1.21.10]
  HPAKL117_07315: ATP-dependent DNA helicase RecG [K03655; EC 5.6.2.4]
  dnaE (HPAKL117_07000): DNA polymerase III subunit alpha [K02337; EC 2.7.7.7]
  HPAKL117_02505: DNA polymerase III subunit beta [K02338; EC 2.7.7.7]
  HPAKL117_03385: DNA polymerase III subunits gamma and tau [K02343; EC 2.7.7.7]
  HPAKL117_05915: DNA polymerase III subunit delta [K02340; EC 2.7.7.7]
  HPAKL117_05830: DNA polymerase III subunit delta' [K02341; EC 2.7.7.7]
  HPAKL117_07485: DNA polymerase III subunit epsilon [K02342; EC 2.7.7.7]
  HPAKL117_04985: primosome assembly protein PriA [K04066; EC 5.6.2.4]
